One subsystem of NP_bin_63_pep (JianfengLiu1/Biohydrogen_GEMs_iMeta), a genome-scale metabolic model of an organism or community that the file does not name: 9 reactions and 6 genes.
The model file names no subsystems; reactions are grouped by the subsystem or pathway that their identifiers have in BiGG, VMH, KEGG or MetaCyc, so a group may be only a fragment of its pathway.

reaction | equation | compartment | EC | gene rule | PMID
Calcium / sodium antiporter (1:1) | Calcium [cytosol] + Sodium [periplasm] <=> Calcium [periplasm] + Sodium [cytosol] | several | - | NP_bin_63_GM000479 or NP_bin_63_GM000626 | -
Ferroxidase | 4 Fe2+ + 4 H+ + O2 => 4 Iron (Fe3+) + 2 H2O | periplasm | 1.16.3.1 | - | -
Hydrogen sulfide oxidation | Hydrogen sulfide + 2 O2 => 2 H+ + Sulfate | cytosol | - | none (spontaneous) | -
Ammonia reversible transport (periplasm) | Ammonium [periplasm] <=> Ammonium [cytosol] | several | - | none (spontaneous) | -
O2 transport via diffusion (periplasm) | O2 [periplasm] <=> O2 [cytosol] | several | - | none (spontaneous) | -
Potassium transport in via proton symport (periplasm) | H+ [periplasm] + Potassium [periplasm] => H+ [cytosol] + Potassium [cytosol] | several | - | NP_bin_63_GM000327 or NP_bin_63_GM000328 | -
Potassium transport out via proton antiport (periplasm) | H+ [periplasm] + Potassium [cytosol] => H+ [cytosol] + Potassium [periplasm] | several | - | NP_bin_63_GM001591 | -
Magnesium (Mg+2) transport in/out via proton antiport (periplasm) | 2 H+ [periplasm] + Magnesium [cytosol] => 2 H+ [cytosol] + Magnesium [periplasm] | several | - | - | -
Magnesium (Mg+2) ABC transporter (ubtake, periplasm) | ATP [cytosol] + H2O [cytosol] + Magnesium [periplasm] => ADP [cytosol] + H+ [cytosol] + Magnesium [cytosol] + Phosphate [cytosol] | several | 3.6.3.2 | NP_bin_63_GM001199 | -

Genes: NP_bin_63_GM000479, NP_bin_63_GM000626, NP_bin_63_GM000327, NP_bin_63_GM000328, NP_bin_63_GM001591, NP_bin_63_GM001199

Subsystem: Inorganic Ion Transport and Metabolism